RNA degradation - Candidatus Karelsulcia muelleri SMDSEM
KEGG pathway sms03018
Organism: Candidatus Karelsulcia muelleri SMDSEM (Prokaryotes > Bacteria > Bacteroidota > Karelsulcia)
Derived from the reference map by orthology, which does not show that the pathway is active here.
Class: Genetic Information Processing > Folding, sorting and degradation

[Genes]
- pnp (SMDSEM_225): putative polyribonucleotide nucleotidyltransferase [K00962; EC 2.7.7.8]
- rho (SMDSEM_012): transcription termination factor Rho [K03628]
- SMDSEM_107: conserved hypothetical protein [K18682; EC 3.1.-.-]
- dnaK (SMDSEM_096): molecular chaperone DnaK [K04043]
- groL (SMDSEM_198): 60 kDa chaperonin GroEL [K04077; EC 5.6.1.7]
- SMDSEM_104: putative tRNA nucleotidyltransferase [K00974; EC 2.7.7.72, 3.1.3.-, 3.1.4.-]
